Path2Models BMID000000140931: Nicotinate and nicotinamide metabolism
Organism: Elusimicrobium minutum (strain Pei191)
20 reactions and 15 genes.
The model assigns no subsystems; reactions are grouped by the KEGG pathway of their KEGG reaction, so a group may be only a fragment of its pathway. Arrows are two-way because the pipeline did not curate directions.

- H(+) + hydrogen peroxide + Iminoaspartate ⇌ dioxygen + L-aspartate(1-) in the intracellular. L-aspartate:oxygen oxidoreductase (EC 1.4.3.16), encoded by Emin_0330 or MetaCyc_GHM0_343_MONOMER.
- H(+) + H(+) + Iminoaspartate + NADPH ⇌ L-aspartate(1-) + NADP(+) in the intracellular. L-aspartate:NADP+ oxidoreductase (deaminating) (EC 1.4.1.21), encoded by Emin_0330.
- H(+) + H(+) + NADH(2-) + Iminoaspartate ⇌ L-aspartate(1-) + NAD(+) in the intracellular. L-aspartate:NAD+ oxidoreductase (deaminating) (EC 1.4.1.21), encoded by Emin_0330.
- H2O + ATP + deamido-NAD(2-) + L-glutamine zwitterion ⇌ H(+) + diphosphate(3-) + AMP + NAD(+) + L-glutamate in the intracellular. Deamido-NAD+:L-glutamine amido-ligase (AMP-forming) (EC 6.3.1.5, 6.3.5.1), encoded by Emin_0652 or MetaCyc_GHM0_676_MONOMER.
- H2O + NAD(+) ⇌ 2 H(+) + AMP + beta-nicotinamide D-ribonucleotide in the intracellular. NAD+ phosphohydrolase (EC 3.6.1.22, 3.6.1.9, 6.5.1.2), encoded by Emin_0336.
- H(+) + ATP + beta-nicotinamide D-ribonucleotide ⇌ diphosphate(3-) + NAD(+) in the intracellular. ATP:nicotinamide-nucleotide adenylyltransferase (EC 2.7.7.1, 2.7.7.18), encoded by Emin_0894.
- H(+) + NADP(+) + ADP ⇌ ATP + NAD(+) in the intracellular. ATP:NAD+ 2'-phosphotransferase (EC 2.7.1.23), encoded by Emin_0427 or MetaCyc_GHM0_447_MONOMER.
- H(+) + diphosphate(3-) + AMP + NAD(+) ⇌ NH4(+) + ATP + deamido-NAD(2-) in the intracellular. deamido-NAD+:ammonia ligase (AMP-forming) (EC 6.3.1.5, 6.3.5.1), encoded by Emin_0652 or MetaCyc_GHM0_676_MONOMER.
- H2O + deamido-NAD(2-) ⇌ 2 H(+) + AMP + nicotinate beta-D-ribonucleotide in the intracellular. Deamino-NAD+ nucleotidohydrolase (EC 3.6.1.22, 3.6.1.9), encoded by Emin_0336.
- 2 H(+) + 5-phosphoribosyl diphosphate + quinolinate(2-) ⇌ diphosphate(3-) + CO(2) + nicotinate beta-D-ribonucleotide in the intracellular. Nicotinate-nucleotide:pyrophosphate phosphoribosyltransferase (carboxylating) (EC 2.4.2.19), encoded by Emin_0420 or MetaCyc_GHM0_438_MONOMER.
- H(+) + nicotinate beta-D-ribonucleotide + ATP ⇌ diphosphate(3-) + deamido-NAD(2-) in the intracellular. ATP:nicotinamide-nucleotide adenylyltransferase (EC 2.7.7.1, 2.7.7.18), encoded by Emin_0894 or MetaCyc_GHM0_928_MONOMER.
- H(+) + nicotinate + 5-phosphoribosyl diphosphate ⇌ diphosphate(3-) + nicotinate beta-D-ribonucleotide in the intracellular. Nicotinate D-ribonucleotide:diphosphate phosphoribosyltransferase (EC 2.4.2.11), no gene assigned.
- H2O + beta-nicotinamide D-ribonucleotide ⇌ NH4(+) + nicotinate beta-D-ribonucleotide in the intracellular. Nicotinamide-D-ribonucleotide amidohydrolase (EC 3.5.1.42), no gene assigned.
- H2O + nicotinamide ⇌ NH4(+) + nicotinate in the intracellular. Nicotinamide amidohydrolase (EC 3.5.1.19), encoded by MetaCyc_GHM0_863_MONOMER.
- H(+) + nicotinate + alpha-D-ribose 1-phosphate(2-) ⇌ beta-D-ribosylnicotinate + phosphate in the intracellular. Nicotinate D-ribonucleoside:orthophosphate ribosyltransferase (EC 2.4.2.1), encoded by Emin_0630.
- NADPH + NAD(+) ⇌ NADH(2-) + NADP(+) in the intracellular. NADPH:NAD+ oxidoreductase (EC 1.6.1.1, 1.6.1.2), encoded by Emin_0427.
- H2O + NAD(+) ⇌ H(+) + nicotinamide + ADP-D-ribose in the intracellular. NAD nucleosidase, mitochondrial (EC 3.2.2.5, 3.2.2.6, 3.5.1.-), no gene assigned.
- H(+) + nicotinamide + alpha-D-ribose 1-phosphate(2-) ⇌ beta-nicotinamide D-riboside + phosphate in the intracellular. N-Ribosylnicotinamide:orthophosphate ribosyltransferase (EC 2.4.2.1), encoded by Emin_0630.
- H2O + beta-nicotinamide D-ribonucleotide ⇌ H(+) + nicotinamide + D-ribose 5-phosphate in the intracellular. Nicotinamide D-ribonucleotide phosphoribohydrolase (EC 3.2.2.14), no gene assigned.
- Iminoaspartate + glycerone phosphate ⇌ 2 H2O + quinolinate(2-) + phosphate in the intracellular. glycerone phosphate:iminosuccinate alkyltransferase (cyclizing) (EC 2.5.1.72), encoded by Emin_0419 or MetaCyc_GHM0_437_MONOMER.

Genes: Emin_0336, Emin_0330, MetaCyc_GHM0_343_MONOMER, Emin_0419, MetaCyc_GHM0_437_MONOMER, Emin_0420, MetaCyc_GHM0_438_MONOMER, Emin_0630, Emin_0894, MetaCyc_GHM0_928_MONOMER, Emin_0652, MetaCyc_GHM0_676_MONOMER, Emin_0427, MetaCyc_GHM0_447_MONOMER, MetaCyc_GHM0_863_MONOMER